KBase model GCF_001013905.1: Carotenoid biosynthesis
Organism: Streptomyces leeuwenhoekii
3 reactions and 1 gene.
The model file names no subsystems; reactions are grouped by the subsystem or pathway that their identifiers have in BiGG, VMH, KEGG or MetaCyc, so a group may be only a fragment of its pathway.

reaction | equation | compartment | EC | gene rule | PMID
Geranylgeranyl-diphosphate:geranylgeranyl-diphosphate geranylgeranyltransferase | 2 Geranylgeranyl diphosphate -> PPi + H+ + Prephytoene diphosphate | cytosol | 2.5.1.32, 2.5.1.99 | ABM27_RS06460 | -
prephytoene diphosphate:geranylgeranyl-diphosphate geranylgeranyltransferase | Prephytoene diphosphate -> PPi + H+ + 15-cis-Phytoene | cytosol | 2.5.1.32 | ABM27_RS06460 | -
prephytoene diphosphate:geranylgeranyl-diphosphate geranylgeranyltransferase | Prephytoene diphosphate -> PPi + H+ + Phytoene | cytosol | 2.5.1.32 | ABM27_RS06460 | -